EMBL GEMs Vibrio fluvialis ATCC 33809: Central Metabolism
Organism: Vibrio fluvialis ATCC 33809
3 reactions and 3 genes.
The model file names no subsystems; reactions are grouped by the subsystem or pathway that their identifiers have in BiGG, VMH, KEGG or MetaCyc, so a group may be only a fragment of its pathway.

reaction | equation | compartment | EC | gene rule | PMID
Glycerol-3-phosphate dehydrogenase (FAD) | Flavin adenine dinucleotide oxidized + Glycerol 3-phosphate => Dihydroxyacetone phosphate + Flavin adenine dinucleotide reduced | cytosol | 1.1.99.5 | glpD [WP_020432708_1] | -
Inositol 2-dehydrogenase | Myo-Inositol + Nicotinamide adenine dinucleotide => H+ + Nicotinamide adenine dinucleotide - reduced + 2-Inosose | cytosol | 1.1.1.18 | AL536_RS33065 [WP_061056255_1] | -
3-oxoacid CoA-transferase (Succinyl-CoA: acetoacetate) | Acetoacetate + Succinyl-CoA => Acetoacetyl-CoA + Succinate | cytosol | 2.8.3.5 | AL536_RS27910 [WP_047460673_1] | -